Cardiolipin Biosynthesis CL(i-16:0/i-16:0/17:0/i-21:0) (PW546063)

Organism: Mus musculus
Category: Metabolic
Propagated by homology from PW466583

Reactions among these elements:
1. Dihydroxyacetone phosphate + NADH => Glycerol 3-phosphate + NAD; catalysed by Glycerol-3-phosphate dehydrogenase [NAD(+)], cytoplasmic (Gpd1)

Proteins:
Glycerol-3-phosphate dehydrogenase [NAD(+)], cytoplasmic (Gpd1, P13707); Glycerol-3-phosphate dehydrogenase [NAD(+)], cytoplasmic (Gpd1, Q5DTS5); 1-Acyl-sn-glycerol-3-phosphate acyltransferase epsilon (Agpat5, Q9D1E8); 1-acyl-sn-glycerol-3-phosphate acyltransferase epsilon (Agpat5, Q8CGN6); Phosphatidate cytidylyltransferase 2 (Cds2, Q99L43); Phosphatidate cytidylyltransferase 2 (Cds2, Q6NSU1); CDP-diacylglycerol--glycerol-3-phosphate 3-phosphatidyltransferase, mitochondrial (Pgs1, Q8BHF7); CDP-diacylglycerol--glycerol-3-phosphate 3-phosphatidyltransferase, mitochondrial (Pgs1, Q8R4R7); Phosphatidylglycerophosphatase and protein-tyrosine phosphatase 1 (Ptpmt1, Q66GT5); Phosphatidylglycerophosphatase and protein-tyrosine phosphatase 1 (Ptpmt1, Q9D622); Glycerol-3-phosphate acyltransferase; Cardiolipin synthase

Genes in the diagram:
Gpam, Crls1

Metabolites:
CDP-DG(i-16:0/i-16:0); Coenzyme A; Cytidine monophosphate; Cytidine triphosphate; Dihydroxyacetone phosphate; Glycerol 3-phosphate; Hydrogen Ion; Isohexadecanoyl-CoA; NAD; NADH; PG(16:0/16:0); Phosphate; Pyrophosphate; Water

Description:
Cardiolipin (CL) is an important component of the inner mitochondrial membrane where it constitutes about 20% of the total lipid composition. It is essential for the optimal function of numerous enzymes that are involved in mitochondrial energy metabolism (Wikipedia). Cardiolipin biosynthesis occurs mainly in the mitochondria, but there also exists an alternative synthesis route for CDP-diacylglycerol that takes place in the endoplasmic reticulum. This second route may supplement this pathway. All membrane-localized enzymes are coloured dark green in the image. First, dihydroxyacetone phosphate (or glycerone phosphate) from glycolysis is used by the cytosolic enzyme glycerol-3-phosphate dehydrogenase [NAD(+)] to synthesize sn-glycerol 3-phosphate. Second, the mitochondrial outer membrane enzyme glycerol-3-phosphate acyltransferase esterifies an acyl-group to the sn-1 position of sn-glycerol 3-phosphate to form 1-acyl-sn-glycerol 3-phosphate (lysophosphatidic acid or LPA). Third, the enzyme 1-acyl-sn-glycerol-3-phosphate acyltransferase converts LPA into phosphatidic acid (PA or 1,2-diacyl-sn-glycerol 3-phosphate) by esterifying an acyl-group to the sn-2 position of the glycerol backbone. PA is then transferred to the inner mitochondrial membrane to continue cardiolipin synthesis. Fourth, magnesium-dependent phosphatidate cytidylyltransferase catalyzes the conversion of PA into CDP-diacylglycerol. Fifth, CDP-diacylglycerol--glycerol-3-phosphate 3-phosphatidyltransferase synthesizes phosphatidylglycerophosphate (PGP). Sixth, phosphatidylglycerophosphatase and protein-tyrosine phosphatase dephosphorylates PGP to form phosphatidylglycerol (PG). Last, cardiolipin synthase catalyzes the synthesis of cardiolipin by transferring a phosphatidyl group from a second CDP-diacylglycerol to PG. It requires a divalent metal cation cofactor.